AGORA2 Enterococcus faecalis HEF39: Pyrimidine catabolism
Organism: Enterococcus faecalis HEF39
11 reactions and 11 genes.

1. Cytosine Deaminase (CSND), EC 3.5.4.1
   cytosine + Water + proton -> Ammonium + uracil  (cytosol)
   Genes: SC5_RS08705 or SC5_RS08700 or SC5_RS05310 or SC5_RS05365

2. Pyrimidine-Nucleoside Phosphorylase (Uracil) (PYNP2r), EC 2.4.2.2, 2.4.2.3
   hydrogenphosphate + Uridine <-> alpha-D-Ribose 1-phosphate + uracil  (cytosol)
   Genes: SC5_RS04470

3. pyrimidine nucleoside phosphorylase cytosine (PYNP1r), EC 2.4.2.2
   cytosine + alpha-D-Ribose 1-phosphate <-> Cytidine + hydrogenphosphate  (cytosol)
   Genes: SC5_RS04470

4. Cytidine Deaminase (CYTD), EC 3.5.4.5
   Cytidine + Water + proton -> Ammonium + Uridine  (cytosol)
   Genes: SC5_RS04480

5. DCMP Deaminase (DCMPDA), EC 3.5.4.12
   dCMP + Water + proton <-> dUMP + Ammonium  (cytosol)
   Genes: SC5_RS14125

6. Deoxycytidine Deaminase (DCYTD), EC 3.5.4.5
   Deoxycytidine + Water + proton -> Deoxyuridine + Ammonium  (cytosol)
   Genes: SC5_RS04480

7. NAD dependent dihydoorotic acid dehydrogenase (DHORDnad)
   (S)-dihydroorotate + Nicotinamide adenine dinucleotide -> proton + Nicotinamide adenine dinucleotide - reduced + Orotate  (cytosol)
   Genes: 1157368.3.1609_11.peg or 1157368.3.1610_10.peg

8. Dihydropyrimidinase (5, 6-Dihydrouracil) (DHPM1), EC 3.5.2.2
   5,6-dihydrouracil + Water -> N-carbamoyl-beta-alaninate + proton  (cytosol)
   Genes: SC5_RS14565

9. Dihydropyrimidinase (Dihydrothymine) (DHPM2), EC 3.5.2.2
   5,6-dihydrothymine + Water -> 3-Ureidoisobutyrate + proton  (cytosol)
   Genes: SC5_RS14565

10. DUTP Diphosphatase (DUTPDP), EC 3.6.1.-, 3.6.1.23, 3.6.1.9
   dUTP + Water -> dUMP + proton + Diphosphate  (cytosol)
   Genes: SC5_RS03900

11. 5-Methylcytosine aminohydrolase (MCSNAH1r), EC 3.5.4.1
   5-Methylcytosine + Water + proton -> Ammonium + Thymine  (cytosol)
   Genes: SC5_RS05310 or SC5_RS08705 or SC5_RS08700 or SC5_RS05365